Reactions with no subsystem in Listeria monocytogenes
Subsystem of Listeria_monocytogenes_SLCC_2378 (opencobra/cobratoolbox), a genome-scale metabolic model of Listeria monocytogenes. It holds 1 reaction.

reaction | equation | compartment | EC | gene rule | PMID
biomass205 | 37.16 H2O + 0.0079397 NADP+ + 0.0079397 acyl carrier protein + 0.0079397 CoA + 0.0079397 Thiamine diphosphate + 0.0079397 S-Adenosyl-L-methionine + 41.2914 ATP + 0.0079397 NAD+ + 0.042403 GTP + 0.26101 L-glutamate(1-) + 0.26101 L-glutamine + 0.013437 dTTP + 0.026124 CTP + 0.013437 dATP + 0.013437 dCTP + 0.013437 dGTP + 0.0079397 Adenosylcobalamin + 0.14833 L-aspartate(1-) + 0.0079397 Putrescine + 0.0079397 10-Formyltetrahydrofolate + 0.0079397 5,6,7,8-Tetrahydrofolate + 0.26756 L-alanine + 0.40933 Glycine + 0.081948 L-histidine + 0.34746 L-leucine + 0.18684 L-threonine + 0.0079397 2-Demethylmenaquinone 8 + 0.0079397 Menaquinone 8 + 0.056954 L-cysteine + 0.1934 L-argininium(1+) + 0.14833 L-asparagine + 0.0079397 calcium(2+) + 0.0079397 potassium + 0.0085871 Phosphatidylglycerol (dioctadecanoyl, n-C18:0) + 0.0085871 cardiolipin (tetraoctadecanoyl, n-C18:0) + 0.0085871 Phosphatidylglycerol (14-methyl-hexadecanoyl, anteiso-C17) + 0.0085871 cardiolipin (14-methyl-hexadecanoyl, anteiso-C17) + 0.0085871 Phosphatidylglycerol (15-methyl-hexadecanoyl, iso-C17) + 0.0085871 cardiolipin (15-methyl-hexadecanoyl, iso-C17) + 0.0079397 Co2+ + 0.028225 UTP + 0.0079397 Ubiquinone-8 + 0.0079397 Cu2+ + 0.0079397 FAD + 0.3237 L-lysinium(1+) + 0.0079397 Fe2+ + 0.0079397 Protoheme + 0.0079397 Fe3+ + 0.21675 L-serine + 0.1135 L-methionine + 0.0079397 Reduced glutathione + 0.17619 L-phenylalanine + 0.16103 L-proline + 0.11104 L-tyrosine + 0.27043 L-isoleucine + 0.0018061 Undecaprenyl diphosphate + 0.0079397 5-Methyltetrahydrofolate + 0.0079397 magnesium + 0.0079397 Mn2+ + 0.0018061 Peptidoglycan polymer (n subunits) + 0.0079397 Pyridoxal 5'-phosphate + 0.0085871 phosphatidylethanolamine (dioctadecanoyl, n-C18:0) + 0.0085871 Phosphatidylethanolamine (14-methyl-hexadecanoyl, anteiso-C17) + 0.0085871 Phosphatidylethanolamine (15-methyl-hexadecanoyl, iso-C17) + 0.0079397 Riboflavin + 0.0079397 Siroheme + 0.0079397 sulfate + 0.0079397 Spermidine + 0.0018061 Stearoyllipoteichoic acid (n=24), linked, unsubstituted + 0.0018061 Anteisoheptadecanoyllipoteichoic acid (n=24), linked, unsubstituted + 0.0018061 Isoheptadecanoyllipoteichoic acid (n=24), linked, unsubstituted + 0.0018061 Stearoyllipoteichoic acid (n=24), linked, glucose substituted + 0.0018061 Anteisoheptadecanoyllipoteichoic acid (n=24), linked, glucose substituted + 0.0018061 Isoheptadecanoyllipoteichoic acid (n=24), linked, glucose substituted + 0.0018061 Stearoyllipoteichoic acid (n=24), linked, D-alanine substituted + 0.0018061 Anteisoheptadecanoyllipoteichoic acid (n=24), linked, D-alanine substituted + 0.0018061 Isoheptadecanoyllipoteichoic acid (n=24), linked, D-alanine substituted + 0.0018061 minor teichoic acid (acetylgalactosamine glucose phosphate, n=30) + 0.0018061 Stearoyllipoteichoic acid (n=24), linked, N-acetyl-D-glucosamine + 0.0018061 Anteisoheptadecanoyllipoteichoic acid (n=24), linked, N-acetyl-D-glucosamine + 0.0018061 Isoheptadecanoyllipoteichoic acid (n=24), linked, N-acetyl-D-glucosamine + 0.0018061 glycerol teichoic acid (n=45), linked, D-ala substituted + 0.0018061 glycerol teichoic acid (n=45), linked, glucose substituted + 0.0018061 glycerol teichoic acid (n=45), linked, unsubstituted + 0.054496 L-tryptophan + 0.30772 L-valine + 0.0079397 Zinc + DNA replication + Protein biosynthesis + 0.0079397 Chloride + RNA transcription → 41.257 H+ + 41.2491 phosphate + 0.18489 Diphosphate + 41.257 ADP + 0.0079397 apoprotein + 0.0079397 Cobinamide + Produced biomass + 0.0079397 5,6-Dimethylbenzimidazole + 0.0072242 Peptidoglycan polymer (n-1 subunits) | cytosol | - | - | -